Lipopolysaccharide biosynthesis - Helicobacter pylori Shi169
KEGG pathway hhq00540
Organism: Helicobacter pylori Shi169 (Prokaryotes > Bacteria > Campylobacterota > Helicobacter)
Genes are placed on KEGG's reference pathway by orthology. The organism may not use every step.
Only part of this genome's gene assignments is listed here.
Class: Metabolism > Glycan biosynthesis and metabolism

Lipopolysaccharide (LPS) is the major component of the outer membrane of Gram-negative bacteria consisting of three domains: a hydrophobic anchor called lipid A, a non-repeating core oligosaccharide (OS) and a repetitive glycan polymer called O-antigen or O-polysaccharide (O-PS). The enzymes for the biosynthesis of lipid A are well conserved among Gram-negative bacterial species. The core OS connecting lipid A with O-antigen is divided into inner and outer parts. Five core types, K-12 and R1-R4, are identified in Escherichia coli, with the common inner part composed of Kdo (ketodeoxyoctulosonic acid) and Hep (heptose) residues and the outer part made of various sugar residues. O-antigen is the most variable part used for serotyping of pathogenic Escherichia coli, where about 170 types are known. All three domains are involved in toxicity, pathogenicity, antimicrobial resistance and other activities.

KDO2-lipid A modification pathway (module M00867, complete in this genome):
Step 1: H. pylori KDO2-lipid A => 1-Dephospho-KDO2-lipid A. H. pylori KDO2-lipid A + H2O <=> 1-Dephospho-KDO2-lipid A + Orthophosphate (R12201, EC 3.1.3.-). Catalysed by lipid A 1-phosphatase: HPSH169_00100.
Step 2: 1-Dephospho-KDO2-lipid A => 1-PEtN-KDO2-lipid A. Phosphatidylethanolamine + 1-Dephospho-KDO2-lipid A <=> Diacylglycerol + 1-PEtN-KDO2-lipid A (R12202, EC 2.7.8.43). Catalysed by lipid A ethanolaminephosphotransferase: HPSH169_00105.
Step 3: 1-PEtN-KDO2-lipid A => 1-PEtN-KDO-lipid A. 1-PEtN-KDO2-lipid A + H2O <=> 1-PEtN-KDO-lipid A + 3-Deoxy-D-manno-octulosonate (R12219, EC 3.2.1.144). Catalysed by 3-deoxy-D-manno-octulosonic acid-hydrolase: HPSH169_02980; 3-deoxy-D-manno-octulosonic acid-hydrolase: HPSH169_02985.
Step 4: 1-PEtN-KDO-lipid A => 4'-Dephosphorylated 1-PEtN-KDO-lipid A. 1-PEtN-KDO-lipid A + H2O <=> 4'-Dephosphorylated 1-PEtN-KDO-lipid A + Orthophosphate (R12203, EC 3.1.3.-). Catalysed by lipid A 4'-phosphatase: HPSH169_07910.
Step 5: 4'-Dephosphorylated 1-PEtN-KDO-lipid A => H. pylori KDO-lipid A. 4'-Dephosphorylated 1-PEtN-KDO-lipid A + H2O <=> H. pylori KDO-lipid A + (R)-3-(Tetradecanoyloxy)hexadecanoic acid (R12204, EC 3.1.1.-). Catalysed by lipid A 3-O-deacylase: HPSH169_03570.

KDO2-lipid A biosynthesis, Raetz pathway, LpxL-LpxM type (module M00060, partly present):
Step 1: UDP-N-acetyl-alpha-D-glucosamine => UDP-3-O-(3-hydroxytetradecanoyl)-N-acetylglucosamine. (3R)-3-Hydroxytetradecanoyl-[acyl-carrier protein] + UDP-N-acetyl-alpha-D-glucosamine <=> Acyl-carrier protein + UDP-3-O-(3-hydroxytetradecanoyl)-N-acetylglucosamine (R04567, EC 2.3.1.129). Catalysed by UDP-N-acetylglucosamine acyltransferase: HPSH169_06840.
Step 2: UDP-3-O-(3-hydroxytetradecanoyl)-N-acetylglucosamine => UDP-3-O-(3-hydroxytetradecanoyl)-D-glucosamine. UDP-3-O-(3-hydroxytetradecanoyl)-N-acetylglucosamine + H2O <=> UDP-3-O-(3-hydroxytetradecanoyl)-D-glucosamine + Acetate (R04587, EC 3.5.1.108). Catalysed by UDP-3-O-[3-hydroxymyristoyl] N-acetylglucosamine deacetylase: lpxC (HPSH169_02160).
Step 3: UDP-3-O-(3-hydroxytetradecanoyl)-D-glucosamine => UDP-2,3-bis(3-hydroxytetradecanoyl)glucosamine. UDP-3-O-(3-hydroxytetradecanoyl)-D-glucosamine + (3R)-3-Hydroxytetradecanoyl-[acyl-carrier protein] <=> UDP-2,3-bis(3-hydroxytetradecanoyl)glucosamine + Acyl-carrier protein (R04550, EC 2.3.1.191). Catalysed by UDP-3-O-[3-hydroxymyristoyl] glucosamine N-acyltransferase: lpxD (HPSH169_00965).
Step 4: UDP-2,3-bis(3-hydroxytetradecanoyl)glucosamine => Lipid X. UDP-2,3-bis(3-hydroxytetradecanoyl)glucosamine + H2O <=> UMP + Lipid X (R04549, EC 3.6.1.54). Catalysed by UDP-2,3-diacylglucosamine hydrolase: HPSH169_05225.
Step 5: UDP-2,3-bis(3-hydroxytetradecanoyl)glucosamine + Lipid X => Lipid A disaccharide. UDP-2,3-bis(3-hydroxytetradecanoyl)glucosamine + Lipid X <=> UDP + Lipid A disaccharide (R04606, EC 2.4.1.182). Catalysed by lipid-A-disaccharide synthase: HPSH169_04435.
Step 6: Lipid A disaccharide => 2,3,2'3'-Tetrakis(3-hydroxytetradecanoyl)-D-glucosaminyl-1,6-beta-D-glucosamine 1,4'-bisphosphate. ATP + Lipid A disaccharide <=> ADP + 2,3,2'3'-Tetrakis(3-hydroxytetradecanoyl)-D-glucosaminyl-1,6-beta-D-glucosamine 1,4'-bisphosphate (R04657, EC 2.7.1.130). Catalysed by tetraacyldisaccharide 4'-kinase: lpxK (HPSH169_01825).
Step 7: 2,3,2'3'-Tetrakis(3-hydroxytetradecanoyl)-D-glucosaminyl-1,6-beta-D-glucosamine 1,4'-bisphosphate => 3-Deoxy-D-manno-octulosonyl-lipid IV(A). 2,3,2'3'-Tetrakis(3-hydroxytetradecanoyl)-D-glucosaminyl-1,6-beta-D-glucosamine 1,4'-bisphosphate + CMP-3-deoxy-D-manno-octulosonate <=> 3-Deoxy-D-manno-octulosonyl-lipid IV(A) + CMP (R04658, EC 2.4.99.12). Catalysed by 3-deoxy-D-manno-octulosonic-acid transferase: HPSH169_04870.
Step 8: 3-Deoxy-D-manno-octulosonyl-lipid IV(A) => KDO2-lipid IVA. 3-Deoxy-D-manno-octulosonyl-lipid IV(A) + CMP-3-deoxy-D-manno-octulosonate <=> KDO2-lipid IVA + CMP (R05074, EC 2.4.99.13). Catalysed by 3-deoxy-D-manno-octulosonic-acid transferase: HPSH169_04870.
Step 9: KDO2-lipid IVA => Lauroyl-KDO2-lipid IV(A). Dodecanoyl-[acyl-carrier protein] + KDO2-lipid IVA <=> Lauroyl-KDO2-lipid IV(A) + Acyl-carrier protein (R05146, EC 2.3.1.241). Catalysed by Kdo2-lipid IVA lauroyltransferase/acyltransferase: HPSH169_01585.
Step 10: Lauroyl-KDO2-lipid IV(A) => KDO2-lipid A. Reaction R05075.

Further reactions:
  KDO2-lipid A => KDO2-lipid A 1-(2-aminoethyl diphosphate). Phosphatidylethanolamine + KDO2-lipid A <=> Diacylglycerol + KDO2-lipid A 1-(2-aminoethyl diphosphate) (R11555, EC 2.7.8.43). Catalysed by lipid A ethanolaminephosphotransferase: HPSH169_00105.
  KDO2-lipid A 1-(2-aminoethyl diphosphate) => KDO2-lipid A 1,4'-bis(2-aminoethyl diphosphate). Phosphatidylethanolamine + KDO2-lipid A 1-(2-aminoethyl diphosphate) <=> Diacylglycerol + KDO2-lipid A 1,4'-bis(2-aminoethyl diphosphate) (R11557, EC 2.7.8.43). Catalysed by lipid A ethanolaminephosphotransferase: HPSH169_00105.
  KDO2-lipid A => 3'-O-Deacylated KDO2-lipid A. KDO2-lipid A + H2O <=> 3'-O-Deacylated KDO2-lipid A + (R)-3-(Tetradecanoyloxy)tetradecanoic acid (R12196, EC 3.1.1.-). Catalysed by lipid A 3-O-deacylase: HPSH169_03570.
  Octadecanoyl-[acyl-carrier protein] + H. pylori KDO2-lipid IVA <=> Stearoyl-KDO2-lipid IVA + Acyl-carrier protein (R12193, EC 2.3.1.-). Catalysed by Kdo2-lipid IVA lauroyltransferase/acyltransferase: HPSH169_01585.
  Stearoyl-KDO2-lipid IVA => H. pylori KDO2-lipid A. Tetradecanoyl-[acp] + Stearoyl-KDO2-lipid IVA <=> H. pylori KDO2-lipid A + Acyl-carrier protein (R12194, EC 2.3.1.-). Catalysed by Kdo2-lipid IVA 3' secondary acyltransferase: HPSH169_01535.
  3-Deoxy-D-manno-octulosonyl-lipid IV(A) + CMP-3-deoxy-D-manno-octulosonate <=> Di[3-deoxy-D-manno-octulosonyl]-lipid IV(A) + CMP (R06285, EC 2.4.99.13). Catalysed by 3-deoxy-D-manno-octulosonic-acid transferase: HPSH169_04870.

Other genes on the map:
  HPSH169_01580: lipopolysaccharide heptosyltransferase-1 [K02841; EC 2.4.99.23]
  HPSH169_05920: ADP-heptose--LPS heptosyltransferase II [K02843; EC 2.4.99.24]
  HPSH169_02230: hypothetical protein [K02847; EC 2.4.99.26]
  HPSH169_00775: putative lipopolysaccharide biosynthesis protein [K03279; EC 2.4.1.58]
  HPSH169_06940: lipopolysaccharide 1,2-glucosyltransferase [K03279; EC 2.4.1.58]

Modules complete in this genome:
  KDO2-lipid A biosynthesis, Raetz pathway, non-LpxL-LpxM type (M00866)
  KDO2-lipid A modification pathway (M00867)
